Riboflavin metabolism in an organism or community that the file does not name
Subsystem of gapfilled_cpd11416_c0 (C-CoMP-STC/GEM-mit1002), a genome-scale metabolic model of an organism or community that the file does not name. It holds 10 reactions and 6 genes.
The model file names no subsystems; reactions are grouped by the subsystem or pathway that their identifiers have in BiGG, VMH, KEGG or MetaCyc, so a group may be only a fragment of its pathway.

- D-Ribulose5-phosphate => Formate + H+ + 3-4-dihydroxy-2-butanone4-phosphate in the cytosol. D-ribulose 5-phosphate formate-lyase (L-3,4-dihydroxybutan-2-one 4-phosphate-forming) (EC 4.1.99.12), encoded by 2608.
- 4--1-D-Ribitylamino-5-aminouracil + 3-4-dihydroxy-2-butanone4-phosphate => 2 H2O + Phosphate + H+ + 6-7-Dimethyl-8--1-D-ribityllumazine in the cytosol. 5-amino-6-(D-ribitylamino)uracil butanedionetransferase (EC 2.5.1.78), encoded by 2607.
- H+ + 2 6-7-Dimethyl-8--1-D-ribityllumazine => Riboflavin + 4--1-D-Ribitylamino-5-aminouracil in the cytosol. 6,7-Dimethyl-8-(1-D-ribityl)lumazine:6,7-dimethyl-8-(1-D-ribityl)lumazine 2,3-butanediyltransferase (EC 2.5.1.9), encoded by 2609.
- ATP + Riboflavin => ADP + FMN + H+ in the cytosol. ATP:riboflavin 5'-phosphotransferase (EC 2.7.1.26), encoded by 2653.
- ATP + FMN => PPi + FAD in the cytosol. ATP:FMN adenylyltransferase (EC 2.7.7.2), encoded by 2653.
- 3 H2O + GTP => PPi + Formate + 3 H+ + 2,5-Diamino-6-(5'-phosphoribosylamino)-4-pyrimidineone in the cytosol. GTP 7,8-8,9-dihydrolase (diphosphate-forming) (EC 3.5.4.25), encoded by 138 or 2608.
- H2O + H+ + 2,5-Diamino-6-(5'-phosphoribosylamino)-4-pyrimidineone => NH3 + 5-Amino-6--5-phosphoribosylaminouracil in the cytosol. 2,5-Diamino-6-hydroxy-4-(5-phosphoribosylamino)-pyrimidine 2-aminohydrolase (EC 3.5.4.26), encoded by 2610.
- NADP + 5-Amino-6--5-phosphoribitylaminouracil <=> NADPH + H+ + 5-Amino-6--5-phosphoribosylaminouracil in the cytosol. 5-amino-6-(5-phosphoribitylamino)uracil:NADP+ 1'-oxidoreductase (EC 1.1.1.193), encoded by 2610.
- NADH + H+ + 2,5-Diamino-6-(5'-phosphoribosylamino)-4-pyrimidineone => NAD + 2,5-diamino-6-ribitylamino-4(3H)-pyrimidinone 5'-phosphate in the cytosol. 2,5-diamino-6-(5-phospho-D-ribitylamino)pyrimidin-4(3H)-one:NAD+ 1'-oxidoreductase (EC 1.1.1.302), no gene assigned.
- H2O + H+ + 2,5-diamino-6-ribitylamino-4(3H)-pyrimidinone 5'-phosphate => NH3 + 5-Amino-6--5-phosphoribitylaminouracil in the cytosol. 2,5-diamino-6-ribitylamino-4(3H)-pyrimidinone 5'-phosphate deaminase (EC 3.5.4.-), encoded by 2610.

Genes: 2608, 138, 2653, 2607, 2609, 2610